# Metabolic pathways - Bacillus sp. PGP15 (part 2 of 3)
KEGG pathway bapp01100
Organism: Bacillus sp. PGP15 (Prokaryotes > Bacteria > Bacilli > Bacillus)
The steps and any description are KEGG's general ones. This genome's genes are matched to them by orthology.
Only part of this genome's gene assignments is listed here.

## NAD biosynthesis, aspartate => quinolinate => NAD (module M00115, partly present)
Step 3: Quinolinate <=> Nicotinate D-ribonucleotide. Reaction R03348.
Step 4: Nicotinate D-ribonucleotide <=> Deamino-NAD+. ATP + Nicotinate D-ribonucleotide <=> Diphosphate + Deamino-NAD+ (R03005, EC 2.7.7.18). Catalysed by nicotinate-nucleotide adenylyltransferase: nadD (MU858_22035).
Step 5: Deamino-NAD+ <=> NAD+. ATP + Deamino-NAD+ + Ammonia <=> AMP + Diphosphate + NAD+ (R00189, EC 6.3.1.5). Catalysed by NAD+ synthase: nadE (MU858_09710).

## Pantothenate biosynthesis, valine/L-aspartate => pantothenate (module M00119, partly present)
Step 1: L-Valine <=> 3-Methyl-2-oxobutanoic acid. Reaction R01214.
Step 2: 3-Methyl-2-oxobutanoic acid <=> 2-Dehydropantoate. Reaction R01226.
Step 3: 2-Dehydropantoate <=> (R)-Pantoate. (R)-Pantoate + NADP+ <=> 2-Dehydropantoate + NADPH + H+ (R02472, EC 1.1.1.169). Catalysed by 2-dehydropantoate 2-reductase: panE (MU858_09105), panE (MU858_19660).
Step 4: New starting compound: L-Aspartate <=> beta-Alanine. L-Aspartate <=> beta-Alanine + CO2 (R00489, EC 4.1.1.11). Catalysed by aspartate 1-decarboxylase: panD (MU858_07735).
Step 5: (R)-Pantoate + beta-Alanine <=> Pantothenate. ATP + (R)-Pantoate + beta-Alanine <=> AMP + Diphosphate + Pantothenate (R02473, EC 6.3.2.1). Catalysed by pantoate--beta-alanine ligase: panC (MU858_07730).

## Glycine cleavage system (module M00621, partly present)
Step 1: Glycine + Lipoylprotein <=> [Protein]-S8-aminomethyldihydrolipoyllysine + CO2. Reaction R03425.
Step 2: [Protein]-S8-aminomethyldihydrolipoyllysine + Tetrahydrofolate <=> Dihydrolipoylprotein + 5,10-Methylenetetrahydrofolate + Ammonia (R04125, EC 2.1.2.10). Catalysed by glycine cleavage system T protein (aminomethyltransferase): gcvT (MU858_21225).
Step 3: Dihydrolipoylprotein <=> Lipoylprotein. Dihydrolipoylprotein + NAD+ <=> Lipoylprotein + NADH + H+ (R03815, EC 1.8.1.4). Catalysed by dihydrolipoyl dehydrogenase: lpdA.
Step 4: From the substrate of step 2: Glycine + Tetrahydrofolate <=> Ammonia + 5,10-Methylenetetrahydrofolate. Glycine + Tetrahydrofolate + NAD+ <=> 5,10-Methylenetetrahydrofolate + Ammonia + CO2 + NADH + H+ (R01221, EC 1.4.1.27). Catalysed by dihydrolipoyl dehydrogenase: lpdA; glycine cleavage system T protein (aminomethyltransferase): gcvT.

## Polyamine biosynthesis, arginine => agmatine => putrescine => spermidine (module M00133, partly present)
Step 1: L-Arginine <=> Agmatine. Reaction R00566.
Step 2: Agmatine <=> Putrescine. Agmatine + H2O <=> Putrescine + Urea (R01157, EC 3.5.3.11). Catalysed by agmatinase: speB (MU858_27115).
Step 3: New starting compound: S-Adenosyl-L-methionine <=> S-Adenosylmethioninamine. S-Adenosyl-L-methionine + H+ <=> S-Adenosylmethioninamine + CO2 (R00178, EC 4.1.1.50). Catalysed by S-adenosylmethionine decarboxylase: speH1 (MU858_23305), speD (MU858_26330).
Step 4: S-Adenosylmethioninamine + Putrescine <=> Spermidine. Reaction R01920.

## GDP-Man biosynthesis, Man => GDP-Man (module M01015, partly present)
Step 1: D-Mannose <=> D-Mannose 6-phosphate. Reaction R01326.
Step 2: D-Mannose 6-phosphate <=> D-Mannose 1-phosphate (R01818, EC 5.4.2.8). Catalysed by mannose-1-phosphate guanylyltransferase / phosphomannomutase: MU858_21720.
Step 3: D-Mannose 1-phosphate <=> GDP-mannose. GTP + D-Mannose 1-phosphate <=> Diphosphate + GDP-mannose (R00885, EC 2.7.7.13). Catalysed by mannose-1-phosphate guanylyltransferase / phosphomannomutase: MU858_21720.

## Further reactions
Acetyl-[acyl-carrier protein] + Malonyl-[acyl-carrier protein] <=> Acetoacetyl-[acp]. Acetyl-[acyl-carrier protein] + Malonyl-[acyl-carrier protein] <=> Acetoacetyl-[acp] + CO2 + Acyl-carrier protein (R04355, EC 2.3.1.179). Catalysed by 3-oxoacyl-[acyl-carrier-protein] synthase II: fabF.
But-2-enoyl-[acyl-carrier protein] <=> Butyryl-[acp]. Butyryl-[acp] + NAD+ <=> But-2-enoyl-[acyl-carrier protein] + NADH + H+ (R04429, EC 1.3.1.9). Catalysed by enoyl-[acyl-carrier protein] reductase I: fabI.
But-2-enoyl-[acyl-carrier protein] <=> Butyryl-[acp]. Butyryl-[acp] + NADP+ <=> But-2-enoyl-[acyl-carrier protein] + NADPH + H+ (R04430, EC 1.3.1.10). Catalysed by enoyl-[acyl-carrier protein] reductase I: fabI.
Butyryl-[acp] + Malonyl-[acyl-carrier protein] <=> 3-Oxohexanoyl-[acp]. Butyryl-[acp] + Malonyl-[acyl-carrier protein] <=> 3-Oxohexanoyl-[acp] + CO2 + Acyl-carrier protein (R04952, EC 2.3.1.179). Catalysed by 3-oxoacyl-[acyl-carrier-protein] synthase II: fabF.
trans-Hex-2-enoyl-[acp] <=> Hexanoyl-[acp]. Hexanoyl-[acp] + NAD+ <=> trans-Hex-2-enoyl-[acp] + NADH + H+ (R04955, EC 1.3.1.9). Catalysed by enoyl-[acyl-carrier protein] reductase I: fabI.
trans-Hex-2-enoyl-[acp] <=> Hexanoyl-[acp]. Hexanoyl-[acp] + NADP+ <=> trans-Hex-2-enoyl-[acp] + NADPH + H+ (R04956, EC 1.3.1.10). Catalysed by enoyl-[acyl-carrier protein] reductase I: fabI.
Hexanoyl-[acp] + Malonyl-[acyl-carrier protein] <=> 3-Oxooctanoyl-[acp]. Hexanoyl-[acp] + Malonyl-[acyl-carrier protein] <=> 3-Oxooctanoyl-[acp] + CO2 + Acyl-carrier protein (R04957, EC 2.3.1.179). Catalysed by 3-oxoacyl-[acyl-carrier-protein] synthase II: fabF.
trans-Oct-2-enoyl-[acp] <=> Octanoyl-[acp]. Octanoyl-[acp] + NAD+ <=> trans-Oct-2-enoyl-[acp] + NADH + H+ (R04958, EC 1.3.1.9). Catalysed by enoyl-[acyl-carrier protein] reductase I: fabI.
trans-Oct-2-enoyl-[acp] <=> Octanoyl-[acp]. Octanoyl-[acp] + NADP+ <=> trans-Oct-2-enoyl-[acp] + NADPH + H+ (R04959, EC 1.3.1.10). Catalysed by enoyl-[acyl-carrier protein] reductase I: fabI.
Octanoyl-[acp] + Malonyl-[acyl-carrier protein] <=> 3-Oxodecanoyl-[acp]. Octanoyl-[acp] + Malonyl-[acyl-carrier protein] <=> 3-Oxodecanoyl-[acp] + CO2 + Acyl-carrier protein (R04960, EC 2.3.1.179). Catalysed by 3-oxoacyl-[acyl-carrier-protein] synthase II: fabF.
trans-Dec-2-enoyl-[acp] <=> Decanoyl-[acp]. Decanoyl-[acp] + NAD+ <=> trans-Dec-2-enoyl-[acp] + NADH + H+ (R04961, EC 1.3.1.9). Catalysed by enoyl-[acyl-carrier protein] reductase I: fabI.
trans-Dec-2-enoyl-[acp] <=> Decanoyl-[acp]. Decanoyl-[acp] + NADP+ <=> trans-Dec-2-enoyl-[acp] + NADPH + H+ (R04962, EC 1.3.1.10). Catalysed by enoyl-[acyl-carrier protein] reductase I: fabI.
Decanoyl-[acp] + Malonyl-[acyl-carrier protein] <=> 3-Oxododecanoyl-[acp]. Decanoyl-[acp] + Malonyl-[acyl-carrier protein] <=> 3-Oxododecanoyl-[acp] + CO2 + Acyl-carrier protein (R04963, EC 2.3.1.179). Catalysed by 3-oxoacyl-[acyl-carrier-protein] synthase II: fabF.
trans-Dodec-2-enoyl-[acp] <=> Dodecanoyl-[acyl-carrier protein]. Dodecanoyl-[acyl-carrier protein] + NAD+ <=> trans-Dodec-2-enoyl-[acp] + NADH + H+ (R04724, EC 1.3.1.9). Catalysed by enoyl-[acyl-carrier protein] reductase I: fabI.
trans-Dodec-2-enoyl-[acp] <=> Dodecanoyl-[acyl-carrier protein]. Dodecanoyl-[acyl-carrier protein] + NADP+ <=> trans-Dodec-2-enoyl-[acp] + NADPH + H+ (R04725, EC 1.3.1.10). Catalysed by enoyl-[acyl-carrier protein] reductase I: fabI.
Dodecanoyl-[acyl-carrier protein] + Malonyl-[acyl-carrier protein] <=> 3-Oxotetradecanoyl-[acp]. Dodecanoyl-[acyl-carrier protein] + Malonyl-[acyl-carrier protein] <=> 3-Oxotetradecanoyl-[acp] + CO2 + Acyl-carrier protein (R04726, EC 2.3.1.179). Catalysed by 3-oxoacyl-[acyl-carrier-protein] synthase II: fabF.
trans-Tetradec-2-enoyl-[acp] <=> Tetradecanoyl-[acp]. Tetradecanoyl-[acp] + NAD+ <=> trans-Tetradec-2-enoyl-[acp] + NADH + H+ (R04966, EC 1.3.1.9). Catalysed by enoyl-[acyl-carrier protein] reductase I: fabI.
trans-Tetradec-2-enoyl-[acp] <=> Tetradecanoyl-[acp]. Tetradecanoyl-[acp] + NADP+ <=> trans-Tetradec-2-enoyl-[acp] + NADPH + H+ (R04967, EC 1.3.1.10). Catalysed by enoyl-[acyl-carrier protein] reductase I: fabI.
Tetradecanoyl-[acp] + Malonyl-[acyl-carrier protein] <=> 3-Oxohexadecanoyl-[acp]. Tetradecanoyl-[acp] + Malonyl-[acyl-carrier protein] <=> 3-Oxohexadecanoyl-[acp] + CO2 + Acyl-carrier protein (R04968, EC 2.3.1.179). Catalysed by 3-oxoacyl-[acyl-carrier-protein] synthase II: fabF.
trans-Hexadec-2-enoyl-[acp] <=> Hexadecanoyl-[acp]. Hexadecanoyl-[acp] + NAD+ <=> trans-Hexadec-2-enoyl-[acp] + NADH + H+ (R04969, EC 1.3.1.9). Catalysed by enoyl-[acyl-carrier protein] reductase I: fabI.
trans-Hexadec-2-enoyl-[acp] <=> Hexadecanoyl-[acp]. Hexadecanoyl-[acp] + NADP+ <=> trans-Hexadec-2-enoyl-[acp] + NADPH + H+ (R04970, EC 1.3.1.10). Catalysed by enoyl-[acyl-carrier protein] reductase I: fabI.
Hexanoyl-CoA <=> trans-Hex-2-enoyl-CoA. Hexanoyl-CoA + FAD <=> trans-Hex-2-enoyl-CoA + FADH2 (R04751, EC 1.3.8.1). Catalysed by butyryl-CoA dehydrogenase: acdA (MU858_26990).
Butanoyl-CoA <=> Crotonoyl-CoA. Butanoyl-CoA + FAD <=> FADH2 + Crotonoyl-CoA (R01175, EC 1.3.8.1). Catalysed by butyryl-CoA dehydrogenase: acdA.
Acetyl-CoA <=> Malonyl-CoA. ATP + Acetyl-CoA + HCO3- <=> ADP + Orthophosphate + Malonyl-CoA (R00742, EC 6.4.1.2). Catalysed by acetyl-CoA carboxylase carboxyl transferase subunit beta: accD (MU858_23400).
Acetaldehyde <=> Acetyl-CoA. Acetaldehyde + CoA + NAD+ <=> Acetyl-CoA + NADH + H+ (R00228, EC 1.2.1.10). Catalysed by acetaldehyde dehydrogenase / alcohol dehydrogenase: adhE (MU858_22215).
Pyruvate <=> Oxaloacetate. ATP + Pyruvate + HCO3- <=> ADP + Orthophosphate + Oxaloacetate (R00344, EC 6.4.1.1). Catalysed by pyruvate carboxylase: pyc (MU858_19790).
L-Methionine <=> S-Adenosyl-L-methionine. Orthophosphate + Diphosphate + S-Adenosyl-L-methionine <=> ATP + L-Methionine + H2O (R00177, EC 2.5.1.6). Catalysed by S-adenosylmethionine synthetase: metK (MU858_24275).
5-Methylthio-D-ribose <=> S-Methyl-5-thio-D-ribose 1-phosphate. ATP + 5-Methylthio-D-ribose <=> ADP + S-Methyl-5-thio-D-ribose 1-phosphate (R04143, EC 2.7.1.100). Catalysed by 5-methylthioribose kinase: mtnK (MU858_01960), mtnK (MU858_20250).
S-Methyl-5-thio-D-ribose 1-phosphate <=> S-Methyl-5-thio-D-ribulose 1-phosphate (R04420, EC 5.3.1.23). Catalysed by methylthioribose-1-phosphate isomerase: mtnA (MU858_01965), mtnA (MU858_20245).
2,3-Diketo-5-methylthiopentyl-1-phosphate <=> 2-Hydroxy-3-keto-5-methylthiopentenyl-1-phosphate (R07393, EC 5.3.2.5). Catalysed by 2,3-diketo-5-methylthiopentyl-1-phosphate enolase: mtnW (MU858_20265).
2-Hydroxy-3-keto-5-methylthiopentenyl-1-phosphate <=> 1,2-Dihydroxy-5-(methylthio)pent-1-en-3-one. 2-Hydroxy-3-keto-5-methylthiopentenyl-1-phosphate + H2O <=> 1,2-Dihydroxy-5-(methylthio)pent-1-en-3-one + Orthophosphate (R07394, EC 3.1.3.87). Catalysed by 2-hydroxy-3-keto-5-methylthiopentenyl-1-phosphate phosphatase: mtnX (MU858_20270).
Uroporphyrinogen III <=> Precorrin 2. 2 S-Adenosyl-L-methionine + Uroporphyrinogen III <=> 2 S-Adenosyl-L-homocysteine + Precorrin 2 (R03194, EC 2.1.1.107). Catalysed by uroporphyrin-III C-methyltransferase: cobA (MU858_07155).
Pyruvate <=> (S)-2-Acetolactate. (S)-2-Acetolactate + CO2 <=> 2 Pyruvate (R00226, EC 2.2.1.6). Catalysed by acetolactate synthase I/III small subunit: ilvN (MU858_07015).
2-Oxobutanoate <=> (S)-2-Aceto-2-hydroxybutanoate. Pyruvate + 2-Oxobutanoate <=> (S)-2-Aceto-2-hydroxybutanoate + CO2 (R08648, EC 2.2.1.6). Catalysed by acetolactate synthase I/III small subunit: ilvN.
D-Fructose 6-phosphate <=> D-Fructose 1,6-bisphosphate. ATP + D-Fructose 6-phosphate <=> ADP + D-Fructose 1,6-bisphosphate (R00756, EC 2.7.1.11). Catalysed by 6-phosphofructokinase 1: pfkA (MU858_23390).
5-Aminopentanoate <=> 5-Oxopentanoate. 5-Aminopentanoate + 2-Oxoglutarate <=> 5-Oxopentanoate + L-Glutamate (R02274, EC 2.6.1.48). Catalysed by 4-aminobutyrate aminotransferase / (S)-3-amino-2-methylpropionate transaminase / 5-aminovalerate transaminase: gabT (MU858_01855).
(1R,6R)-6-Hydroxy-2-succinylcyclohexa-2,4-diene-1-carboxylate <=> 2-Succinylbenzoate. 2-Succinylbenzoate + H2O <=> (1R,6R)-6-Hydroxy-2-succinylcyclohexa-2,4-diene-1-carboxylate (R04031, EC 4.2.1.113). Catalysed by o-succinylbenzoate synthase: menC (MU858_24710).
Glycolate + Oxygen <=> Glyoxylate + Hydrogen peroxide (R00475, EC 1.1.3.15). Catalysed by glycolate dehydrogenase FAD-linked subunit: glcD (MU858_06510).
Guanosine <=> alpha-D-Ribose 1-phosphate. Guanosine + Orthophosphate <=> Guanine + alpha-D-Ribose 1-phosphate (R02147, EC 2.4.2.1). Catalysed by purine-nucleoside phosphorylase: deoD (MU858_07340).
D-Ribulose 5-phosphate <=> L-3,4-Dihydroxybutan-2-one 4-phosphate. D-Ribulose 5-phosphate <=> L-3,4-Dihydroxybutan-2-one 4-phosphate + Formate (R07281, EC 4.1.99.12). Catalysed by 3,4-dihydroxy 2-butanone 4-phosphate synthase / GTP cyclohydrolase II: ribBA.
5-Amino-6-(1-D-ribitylamino)uracil + L-3,4-Dihydroxybutan-2-one 4-phosphate <=> 6,7-Dimethyl-8-(D-ribityl)lumazine. 5-Amino-6-(1-D-ribitylamino)uracil + L-3,4-Dihydroxybutan-2-one 4-phosphate <=> 6,7-Dimethyl-8-(D-ribityl)lumazine + 2 H2O + Orthophosphate (R04457, EC 2.5.1.78). Catalysed by 6,7-dimethyl-8-ribityllumazine synthase: ribH (MU858_20665).
6,7-Dimethyl-8-(D-ribityl)lumazine <=> Riboflavin. 2 6,7-Dimethyl-8-(D-ribityl)lumazine <=> Riboflavin + 5-Amino-6-(1-D-ribitylamino)uracil (R00066, EC 2.5.1.9). Catalysed by riboflavin synthase: ribE (MU858_20655).
Adenylyl-[sulfur-carrier protein] <=> Thiocarboxy-[sulfur-carrier protein]. [Enzyme]-S-sulfanylcysteine + Adenylyl-[sulfur-carrier protein] + Reduced acceptor <=> AMP + Thiocarboxy-[sulfur-carrier protein] + [Enzyme]-cysteine + Acceptor (R07461, EC 2.8.1.4). Catalysed by tRNA uracil 4-sulfurtransferase: thiI (MU858_23645).
(2S,4S)-4-Hydroxy-2,3,4,5-tetrahydrodipicolinate <=> 2,3,4,5-Tetrahydrodipicolinate. 2,3,4,5-Tetrahydrodipicolinate + NAD+ + H2O <=> (2S,4S)-4-Hydroxy-2,3,4,5-tetrahydrodipicolinate + NADH + H+ (R04198, EC 1.17.1.8). Catalysed by 4-hydroxy-tetrahydrodipicolinate reductase: dapB (MU858_07690).
(2S,4S)-4-Hydroxy-2,3,4,5-tetrahydrodipicolinate <=> 2,3,4,5-Tetrahydrodipicolinate. 2,3,4,5-Tetrahydrodipicolinate + NADP+ + H2O <=> (2S,4S)-4-Hydroxy-2,3,4,5-tetrahydrodipicolinate + NADPH + H+ (R04199, EC 1.17.1.8). Catalysed by 4-hydroxy-tetrahydrodipicolinate reductase: dapB.
2,3,4,5-Tetrahydrodipicolinate <=> N-Acetyl-L-2-amino-6-oxopimelate. 2,3,4,5-Tetrahydrodipicolinate + Acetyl-CoA + H2O <=> N-Acetyl-L-2-amino-6-oxopimelate + CoA (R04364, EC 2.3.1.89). Catalysed by tetrahydrodipicolinate N-acetyltransferase: dapD (MU858_19965).
LL-2,6-Diaminoheptanedioate <=> meso-2,6-Diaminoheptanedioate (R02735, EC 5.1.1.7). Catalysed by diaminopimelate epimerase: dapF (MU858_25145).
N-Succinyl-LL-2,6-diaminoheptanedioate <=> LL-2,6-Diaminoheptanedioate. N-Succinyl-LL-2,6-diaminoheptanedioate + H2O <=> Succinate + LL-2,6-Diaminoheptanedioate (R02734, EC 3.5.1.18). Catalysed by succinyl-diaminopimelate desuccinylase: pepV (MU858_23965).
O-Succinyl-L-homoserine <=> L-Cystathionine. O-Succinyl-L-homoserine + L-Cysteine <=> L-Cystathionine + Succinate (R03260, EC 2.5.1.48). Catalysed by cystathionine gamma-synthase: metI (MU858_21665).
L-Homoserine <=> O-Phospho-L-homoserine. ATP + L-Homoserine <=> ADP + O-Phospho-L-homoserine (R01771, EC 2.7.1.39). Catalysed by homoserine kinase: thrB (MU858_09575).
L-Cystathionine <=> L-Homocysteine. L-Cystathionine + H2O <=> L-Homocysteine + Ammonia + Pyruvate (R01286, EC 4.4.1.13). Catalysed by cysteine-S-conjugate beta-lyase: metC (MU858_21670).
L-Homocysteine <=> L-Methionine. 5-Methyltetrahydropteroyltri-L-glutamate + L-Homocysteine <=> Tetrahydropteroyltri-L-glutamate + L-Methionine (R04405, EC 2.1.1.14). Catalysed by 5-methyltetrahydropteroyltriglutamate--homocysteine methyltransferase: metE (MU858_20090).
Glycine <=> Iminoglycine. Glycine + Oxygen <=> Iminoglycine + Hydrogen peroxide (R07463, EC 1.4.3.19). Catalysed by glycine oxidase: thiO (MU858_03765).
Oxaloacetate + Propanoyl-CoA <=> 2-Methylcitrate. 2-Methylcitrate + CoA <=> Propanoyl-CoA + Oxaloacetate + H2O (R00931, EC 2.3.3.5). Catalysed by 2-methylcitrate synthase: citZ.
(2S,3R)-3-Hydroxybutane-1,2,3-tricarboxylate <=> Succinate. (2S,3R)-3-Hydroxybutane-1,2,3-tricarboxylate <=> Pyruvate + Succinate (R00409, EC 4.1.3.30). Catalysed by isocitrate/methylisocitrate lyase: aceA (MU858_05720); methylisocitrate lyase: prpB (MU858_11625).
4-Methyl-2-oxopentanoate + Thiamin diphosphate <=> 3-Methyl-1-hydroxybutyl-ThPP + CO2 (R07601, EC 1.2.4.4). Catalysed by 2-oxoisovalerate dehydrogenase E1 component subunit alpha: bfmBAA (MU858_20895).
3-Methyl-1-hydroxybutyl-ThPP + Enzyme N6-(lipoyl)lysine <=> [Dihydrolipoyllysine-residue (2-methylpropanoyl)transferase] S-(3-methylbutanoyl)dihydrolipoyllysine + Thiamin diphosphate (R07602, EC 1.2.4.4). Catalysed by 2-oxoisovalerate dehydrogenase E1 component subunit alpha: bfmBAA.
(S)-3-Hydroxy-3-methylglutaryl-CoA <=> Acetoacetate. (S)-3-Hydroxy-3-methylglutaryl-CoA <=> Acetyl-CoA + Acetoacetate (R01360, EC 4.1.3.4). Catalysed by hydroxymethylglutaryl-CoA lyase: mvaB (MU858_12390).
2-C-Methyl-D-erythritol 2,4-cyclodiphosphate <=> 1-Hydroxy-2-methyl-2-butenyl 4-diphosphate. 2-C-Methyl-D-erythritol 2,4-cyclodiphosphate + 2 Reduced ferredoxin <=> 1-Hydroxy-2-methyl-2-butenyl 4-diphosphate + H2O + 2 Oxidized ferredoxin (R08689, EC 1.17.7.1). Catalysed by (E)-4-hydroxy-3-methylbut-2-enyl-diphosphate synthase: ispG (MU858_21780).
2-C-Methyl-D-erythritol 2,4-cyclodiphosphate <=> 1-Hydroxy-2-methyl-2-butenyl 4-diphosphate. 1-Hydroxy-2-methyl-2-butenyl 4-diphosphate + H2O + Oxidized flavodoxin <=> 2-C-Methyl-D-erythritol 2,4-cyclodiphosphate + Reduced flavodoxin (R10859, EC 1.17.7.3). Catalysed by (E)-4-hydroxy-3-methylbut-2-enyl-diphosphate synthase: ispG.
Oxaloacetate <=> L-Aspartate. L-Aspartate + 2-Oxoglutarate <=> Oxaloacetate + L-Glutamate (R00355, EC 2.6.1.1). Catalysed by aspartate aminotransferase: aspB (MU858_07755).
N-Acetyl-L-glutamate <=> N-Acetyl-L-glutamate 5-phosphate. ATP + N-Acetyl-L-glutamate <=> ADP + N-Acetyl-L-glutamate 5-phosphate (R02649, EC 2.7.2.8). Catalysed by acetylglutamate kinase: argB (MU858_20760).
N-Acetyl-L-glutamate 5-phosphate <=> N-Acetyl-L-glutamate 5-semialdehyde. N-Acetyl-L-glutamate 5-semialdehyde + Orthophosphate + NADP+ <=> N-Acetyl-L-glutamate 5-phosphate + NADPH + H+ (R03443, EC 1.2.1.38). Catalysed by N-acetyl-gamma-glutamyl-phosphate reductase: argC (MU858_20770).
Anthraniloyl-CoA <=> 2-Methylquinolin-4-ol. Anthraniloyl-CoA + 2 Malonyl-CoA <=> 2-Methylquinolin-4-ol + 3 CO2 + 3 CoA (R12049, EC 2.3.1.-). Catalysed by acyl carrier protein: acpP (MU858_19305).
Pantetheine 4'-phosphate <=> Dephospho-CoA. ATP + Pantetheine 4'-phosphate <=> Diphosphate + Dephospho-CoA (R03035, EC 2.7.7.3). Catalysed by pantetheine-phosphate adenylyltransferase: coaD (MU858_19705).
2-Dehydro-3-deoxy-D-arabino-heptonate 7-phosphate <=> 3-Dehydroquinate. 2-Dehydro-3-deoxy-D-arabino-heptonate 7-phosphate <=> 3-Dehydroquinate + Orthophosphate (R03083, EC 4.2.3.4). Catalysed by 3-dehydroquinate synthase: aroB (MU858_07615).
3-Dehydroquinate <=> 3-Dehydroshikimate. 3-Dehydroquinate <=> 3-Dehydroshikimate + H2O (R03084, EC 4.2.1.10). Catalysed by 3-dehydroquinate dehydratase II: aroQ (MU858_21080).
10-Formyltetrahydrofolate <=> 5,10-Methenyltetrahydrofolate. 5,10-Methenyltetrahydrofolate + H2O <=> 10-Formyltetrahydrofolate + H+ (R01655, EC 3.5.4.9). Catalysed by methylenetetrahydrofolate dehydrogenase (NADP+) / methenyltetrahydrofolate cyclohydrolase: folD (MU858_20990).
5,10-Methenyltetrahydrofolate <=> 5,10-Methylenetetrahydrofolate. 5,10-Methylenetetrahydrofolate + NADP+ <=> 5,10-Methenyltetrahydrofolate + NADPH (R01220, EC 1.5.1.5). Catalysed by methylenetetrahydrofolate dehydrogenase (NADP+) / methenyltetrahydrofolate cyclohydrolase: folD.
2-Oxo-3-hydroxy-4-phosphobutanoate <=> O-Phospho-4-hydroxy-L-threonine. O-Phospho-4-hydroxy-L-threonine + 2-Oxoglutarate <=> 2-Oxo-3-hydroxy-4-phosphobutanoate + L-Glutamate (R05085, EC 2.6.1.52). Catalysed by phosphoserine aminotransferase: serC (MU858_16380).
Inosine <=> Hypoxanthine. Inosine + Orthophosphate <=> Hypoxanthine + alpha-D-Ribose 1-phosphate (R01863, EC 2.4.2.1). Catalysed by purine-nucleoside phosphorylase: deoD.
Isocitrate <=> Glyoxylate. Isocitrate <=> Succinate + Glyoxylate (R00479, EC 4.1.3.1). Catalysed by isocitrate/methylisocitrate lyase: aceA.
7,8-Diaminononanoate <=> Dethiobiotin. ATP + 7,8-Diaminononanoate + CO2 <=> ADP + Orthophosphate + Dethiobiotin (R03182, EC 6.3.3.3). Catalysed by dethiobiotin synthetase: bioD (MU858_20695).
Dethiobiotin <=> Biotin. Dethiobiotin + Sulfur donor + 2 S-Adenosyl-L-methionine + 2 e- + 2 H+ <=> Biotin + 2 L-Methionine + 2 5'-Deoxyadenosine (R01078, EC 2.8.1.6). Catalysed by biotin synthase: bioB (MU858_20675).
D-Glucose 1-phosphate <=> ADP-glucose. ATP + D-Glucose 1-phosphate <=> Diphosphate + ADP-glucose (R00948, EC 2.7.7.27). Catalysed by glucose-1-phosphate adenylyltransferase: glgD (MU858_24780), glgC (MU858_24785).
ADP-glucose <=> Amylose. ADP-glucose + Amylose <=> ADP + Amylose (R02421, EC 2.4.1.21). Catalysed by starch synthase: glgA (MU858_24775).
L-Threonine <=> 2-Oxobutanoate. L-Threonine <=> 2-Oxobutanoate + Ammonia (R00996, EC 4.3.1.19). Catalysed by threonine dehydratase: ilvA (MU858_08980), tdcB (MU858_12190).
7,8-Dihydroneopterin 3'-triphosphate <=> 6-Pyruvoyltetrahydropterin. 7,8-Dihydroneopterin 3'-triphosphate <=> 6-Pyruvoyltetrahydropterin + Triphosphate (R04286, EC 4.2.3.12). Catalysed by 6-pyruvoyltetrahydropterin/6-carboxytetrahydropterin synthase: queD.
dTMP <=> dTDP. ATP + dTMP <=> ADP + dTDP (R02094, EC 2.7.4.9). Catalysed by dTMP kinase: tmk (MU858_00185).
dTDP <=> dTTP. ATP + dTDP <=> ADP + dTTP (R02093, EC 2.7.4.6). Catalysed by nucleoside-diphosphate kinase: ndk.
Chorismate <=> Anthranilate. Chorismate + Ammonia <=> Anthranilate + Pyruvate + H2O (R00985, EC 4.1.3.27). Catalysed by anthranilate synthase component I: trpE (MU858_06250).
Chorismate <=> Anthranilate. Chorismate + L-Glutamine <=> Anthranilate + Pyruvate + L-Glutamate (R00986, EC 4.1.3.27). Catalysed by anthranilate synthase component I: trpE.
L-Arginine <=> L-Ornithine + Urea. L-Arginine + H2O <=> L-Ornithine + Urea (R00551, EC 3.5.3.1). Catalysed by arginase: rocF (MU858_00945).
L-Tyrosine <=> 3-(4-Hydroxyphenyl)pyruvate. L-Tyrosine + 2-Oxoglutarate <=> 3-(4-Hydroxyphenyl)pyruvate + L-Glutamate (R00734, EC 2.6.1.1, 2.6.1.9). Catalysed by aspartate aminotransferase: aspB; histidinol-phosphate aminotransferase: hisC.
L-Tyrosine <=> 3-(4-Hydroxyphenyl)pyruvate. L-Tyrosine + H2O + Oxygen <=> 3-(4-Hydroxyphenyl)pyruvate + Ammonia + Hydrogen peroxide (R00729, EC 1.4.3.2). Catalysed by L-amino-acid oxidase: MU858_09810.
Propanoyl-CoA <=> Propenoyl-CoA. Electron-transferring flavoprotein + Propanoyl-CoA <=> Reduced electron-transferring flavoprotein + Propenoyl-CoA (R04432, EC 1.3.8.1). Catalysed by butyryl-CoA dehydrogenase: acdA.
Pantothenate <=> D-4'-Phosphopantothenate. ATP + Pantothenate <=> ADP + D-4'-Phosphopantothenate (R03018, EC 2.7.1.33). Catalysed by type II pantothenate kinase: coaW (MU858_14320).
Nitrate <=> Nitrite. Nitrite + Acceptor + H2O <=> Nitrate + Reduced acceptor (R00798, EC 1.7.99.-). Catalysed by nitrate reductase gamma subunit: narI (MU858_10455).
GTP <=> (8S)-3',8-Cyclo-7,8-dihydroguanosine 5'-triphosphate. GTP + S-Adenosyl-L-methionine + Reduced acceptor <=> (8S)-3',8-Cyclo-7,8-dihydroguanosine 5'-triphosphate + 5'-Deoxyadenosine + L-Methionine + Acceptor (R09394, EC 4.1.99.22). Catalysed by GTP 3',8-cyclase: moaA (MU858_10465), moaA (MU858_17890), moaA (MU858_24070).
(8S)-3',8-Cyclo-7,8-dihydroguanosine 5'-triphosphate <=> Precursor Z. (8S)-3',8-Cyclo-7,8-dihydroguanosine 5'-triphosphate + H2O <=> Precursor Z + Diphosphate (R11372, EC 4.6.1.17). Catalysed by cyclic pyranopterin monophosphate synthase: moaC (MU858_24060).
L-Serine <=> Pyruvate. L-Serine <=> Pyruvate + Ammonia (R00220, EC 4.3.1.19). Catalysed by threonine dehydratase: ilvA, tdcB.
8-Amino-7-(carboxyamino)nonanoate <=> Dethiobiotin. 8-Amino-7-(carboxyamino)nonanoate + ATP <=> Dethiobiotin + ADP + Orthophosphate (R12934, EC 6.3.3.3). Catalysed by dethiobiotin synthetase: bioD.
dTDP-glucose <=> dTDP-4-oxo-6-deoxy-D-glucose. dTDP-glucose <=> dTDP-4-oxo-6-deoxy-D-glucose + H2O (R06513, EC 4.2.1.46). Catalysed by dTDP-glucose 4,6-dehydratase: rfbB (MU858_06165).
D-Glucose 1-phosphate <=> CDP-glucose. CTP + D-Glucose 1-phosphate <=> Diphosphate + CDP-glucose (R00956, EC 2.7.7.33). Catalysed by glucose-1-phosphate cytidylyltransferase: rfbF (MU858_17100).
L-Glutamate <=> L-Glutamyl 5-phosphate. ATP + L-Glutamate <=> ADP + L-Glutamyl 5-phosphate (R00239, EC 2.7.2.11). Catalysed by glutamate 5-kinase: proB (MU858_14700).
Sulfate <=> Adenylyl sulfate. ATP + Sulfate <=> Diphosphate + Adenylyl sulfate (R00529, EC 2.7.7.4). Catalysed by sulfate adenylyltransferase: sat (MU858_07135).
Adenylyl sulfate <=> 3'-Phosphoadenylyl sulfate. ATP + Adenylyl sulfate <=> ADP + 3'-Phosphoadenylyl sulfate (R00509, EC 2.7.1.25). Catalysed by adenylylsulfate kinase: cysC (MU858_07140).
(R)-2-Methylmalate <=> 2-Methylmaleate. (R)-2-Methylmalate <=> 2-Methylmaleate + H2O (R03896, EC 4.2.1.35). Catalysed by 3-isopropylmalate/(R)-2-methylmalate dehydratase small subunit: leuD (MU858_07040).
2-Methylmaleate <=> D-erythro-3-Methylmalate. 2-Methylmaleate + H2O <=> D-erythro-3-Methylmalate (R03898, EC 4.2.1.35). Catalysed by 3-isopropylmalate/(R)-2-methylmalate dehydratase small subunit: leuD.
D-erythro-3-Methylmalate <=> 2-Oxobutanoate. 2-Oxobutanoate + CO2 + NADH + H+ <=> D-erythro-3-Methylmalate + NAD+ (R00994, EC 1.1.1.85). Catalysed by 3-isopropylmalate dehydrogenase: leuB (MU858_07030).
1,6-Anhydro-N-acetyl-beta-muramate <=> N-Acetylmuramic acid 6-phosphate. ATP + 1,6-Anhydro-N-acetyl-beta-muramate + H2O <=> ADP + N-Acetylmuramic acid 6-phosphate (R12755, EC 2.7.1.170). Catalysed by anhydro-N-acetylmuramic acid kinase: anmK (MU858_12170).
3-Phosphonooxypyruvate <=> O-Phospho-L-serine. O-Phospho-L-serine + 2-Oxoglutarate <=> 3-Phosphonooxypyruvate + L-Glutamate (R04173, EC 2.6.1.52). Catalysed by phosphoserine aminotransferase: serC.
Phenylpyruvate <=> L-Phenylalanine. L-Phenylalanine + 2-Oxoglutarate <=> Phenylpyruvate + L-Glutamate (R00694, EC 2.6.1.1, 2.6.1.9). Catalysed by aspartate aminotransferase: aspB; histidinol-phosphate aminotransferase: hisC.
4-Aminobutanoate <=> Succinate semialdehyde. 4-Aminobutanoate + 2-Oxoglutarate <=> Succinate semialdehyde + L-Glutamate (R01648, EC 2.6.1.19). Catalysed by 4-aminobutyrate aminotransferase / (S)-3-amino-2-methylpropionate transaminase / 5-aminovalerate transaminase: gabT.
alpha-Isopropylmalate <=> 2-Isopropylmaleate + H2O (R03968, EC 4.2.1.33). Catalysed by 3-isopropylmalate/(R)-2-methylmalate dehydratase small subunit: leuD.
(2R,3S)-3-Isopropylmalate <=> 2-Isopropylmaleate + H2O (R04001, EC 4.2.1.33). Catalysed by 3-isopropylmalate/(R)-2-methylmalate dehydratase small subunit: leuD.
(2R,3S)-3-Isopropylmalate <=> (2S)-2-Isopropyl-3-oxosuccinate. (2R,3S)-3-Isopropylmalate + NAD+ <=> (2S)-2-Isopropyl-3-oxosuccinate + NADH + H+ (R04426, EC 1.1.1.85). Catalysed by 3-isopropylmalate dehydrogenase: leuB.
Nitrite <=> Ammonia. Ammonia + 3 NAD+ + 2 H2O <=> Nitrite + 3 NADH + 3 H+ (R00787, EC 1.7.1.4). Catalysed by nitrite reductase [NAD(P)H] large subunit: nirB (MU858_10535).
Nitrite <=> Ammonia. Ammonia + 3 NADP+ + 2 H2O <=> Nitrite + 3 NADPH + 3 H+ (R00789, EC 1.7.1.4). Catalysed by nitrite reductase [NAD(P)H] large subunit: nirB.
Nitrate <=> Nitrite. Nitrate + Hydroquinone <=> Nitrite + Quinone + H2O (R09497, EC 1.7.5.1). Catalysed by nitrate reductase gamma subunit: narI.
Starch <=> D-Glucose 1-phosphate. Starch + Orthophosphate <=> Amylose + D-Glucose 1-phosphate (R02111, EC 2.4.1.1). Catalysed by pullulanase: pulA (MU858_13600), pulA (MU858_23955).
Hexadecanoic acid <=> Palmitoyl-CoA. ATP + Hexadecanoic acid + CoA <=> AMP + Palmitoyl-CoA + Diphosphate (R01280, EC 6.2.1.3). Catalysed by long-chain-fatty-acid---CoA ligase: MU858_05595.
Ubiquinone + NADH + H+ => Ubiquinol + NAD+. Ubiquinone + NADH + H+ + 4 H+ <=> Ubiquinol + NAD+ + 4 H+ (R11945, EC 7.1.1.2). Catalysed by NADH-quinone oxidoreductase subunit A: nuoA (MU858_26775); NADH-quinone oxidoreductase subunit B: nuoB (MU858_26770); NADH-quinone oxidoreductase subunit D: nuoD (MU858_26760); NADH-quinone oxidoreductase subunit H: nuoH (MU858_26755); NADH-quinone oxidoreductase subunit I: nuoI (MU858_26750); NADH-quinone oxidoreductase subunit L: nuoL (MU858_26735); NADH-quinone oxidoreductase subunit N: nuoN (MU858_26725).
D-Ribose 5-phosphate + D-Glyceraldehyde 3-phosphate + L-Glutamine <=> Pyridoxal phosphate. D-Ribose 5-phosphate + D-Glyceraldehyde 3-phosphate + L-Glutamine <=> Pyridoxal phosphate + L-Glutamate + 3 H2O + Orthophosphate (R10089, EC 4.3.3.6). Catalysed by pyridoxal 5'-phosphate synthase pdxS subunit: pdxS (MU858_00075); pyridoxal 5'-phosphate synthase pdxT subunit: pdxT (MU858_00080).
2-Oxoadipate <=> Glutaryl-CoA. 2-Oxoadipate + CoA + NAD+ <=> Glutaryl-CoA + CO2 + NADH + H+ (R01933, EC 1.2.1.-). Catalysed by dihydrolipoyl dehydrogenase: lpdA; 2-oxoglutarate dehydrogenase E2 component (dihydrolipoamide succinyltransferase): odhB.
N8,N'8-Citryl-bis(spermidine) <=> N1-(3,4-Dihydroxybenzoyl)-N8,N'8-citryl-bis(spermidine). N8,N'8-Citryl-bis(spermidine) + 3,4-Dihydroxybenzoyl-[aryl-carrier protein] <=> N1-(3,4-Dihydroxybenzoyl)-N8,N'8-citryl-bis(spermidine) + Aryl-carrier protein (R12600). Catalysed by petrobactin synthase: asbE (MU858_09640).
N-Citryl-spermidine + 3,4-Dihydroxybenzoyl-[aryl-carrier protein] <=> N1-(3,4-Dihydroxybenzoyl)-N8-citryl spermidine. N-Citryl-spermidine + 3,4-Dihydroxybenzoyl-[aryl-carrier protein] <=> N1-(3,4-Dihydroxybenzoyl)-N8-citryl spermidine + Aryl-carrier protein (R12597). Catalysed by petrobactin synthase: asbE.
N1-(3,4-Dihydroxybenzoyl)-N8,N'8-citryl-bis(spermidine) <=> Petrobactin. N1-(3,4-Dihydroxybenzoyl)-N8,N'8-citryl-bis(spermidine) + 3,4-Dihydroxybenzoyl-[aryl-carrier protein] <=> Petrobactin + Aryl-carrier protein (R12601). Catalysed by petrobactin synthase: asbE.
Malonyl-[acyl-carrier protein] + Hexadecanoyl-[acp] <=> 3-Oxostearoyl-[acp]. Hexadecanoyl-[acp] + Malonyl-[acyl-carrier protein] <=> 3-Oxostearoyl-[acp] + Acyl-carrier protein + CO2 (R07762, EC 2.3.1.179). Catalysed by 3-oxoacyl-[acyl-carrier-protein] synthase II: fabF.
